Pathway: Nicotinate and nicotinamide metabolism - Bradyrhizobium sp. RDM4
KEGG pathway brar00760
Organism: Bradyrhizobium sp. RDM4 (Prokaryotes > Bacteria > Alphaproteobacteria > Bradyrhizobium)
Genes are placed on KEGG's reference pathway by orthology. The organism may not use every step.
Only part of this genome's gene assignments is listed here.
Class: Metabolism > Metabolism of cofactors and vitamins

## Reactions
* Iminoaspartate => Quinolinate. Quinolinate + 2 H2O + Orthophosphate <=> Iminoaspartate + Glycerone phosphate (R04292, EC 2.5.1.72). Catalysed by quinolinate synthase: nadA (ACKN7S_38090).
* Nicotinate D-ribonucleotide => Nicotinate D-ribonucleoside. Nicotinate D-ribonucleotide + H2O <=> Nicotinate D-ribonucleoside + Orthophosphate (R03346, EC 3.1.3.5). Catalysed by 5'/3'-nucleotidase: surE (ACKN7S_27805).
* Deamino-NAD+ => Nicotinate D-ribonucleotide. Deamino-NAD+ + H2O <=> AMP + Nicotinate D-ribonucleotide (R03004, EC 3.6.1.22, 3.6.1.9). Catalysed by NAD+ diphosphatase: nudC (ACKN7S_06275); nucleoside triphosphate diphosphatase: mazG (ACKN7S_28210).
* Nicotinamide => Nicotinate. Nicotinamide + H2O <=> Nicotinate + Ammonia (R01268, EC 3.5.1.19). Catalysed by nicotinamidase/pyrazinamidase: pncA (ACKN7S_09020), pncA (ACKN7S_28915).
* NAD+ => Nicotinamide D-ribonucleotide. NAD+ + H2O <=> AMP + Nicotinamide D-ribonucleotide (R00103, EC 3.6.1.22, 3.6.1.9). Catalysed by NAD+ diphosphatase: nudC; nucleoside triphosphate diphosphatase: mazG.
* Nicotinamide D-ribonucleotide => Nicotinamide-beta-riboside. Nicotinamide D-ribonucleotide + H2O <=> Nicotinamide-beta-riboside + Orthophosphate (R02323, EC 3.1.3.5). Catalysed by 5'/3'-nucleotidase: surE.
